One subsystem of 1759399.3 (emmamglass/PATHGENN), a genome-scale metabolic model of Streptococcus sp. A12: 14 reactions and 13 genes.
The model file names no subsystems; reactions are grouped by the subsystem or pathway that their identifiers have in BiGG, VMH, KEGG or MetaCyc, so a group may be only a fragment of its pathway.
Identifiers like lcn:C270_04450 are KEGG genes, often of other species, which seem to stand in for this genome's matching genes.

1. 5-Formyltetrahydrofolate Cyclo-Ligase, EC 6.3.3.2
   5-Formyltetrahydrofolate + ATP => ADP + Phosphate + 5-10-Methenyltetrahydrofolate  (cytosol)
   Genes: lcn:C270_04450 or stra:ATM98_06260 or rum:CK1_06990

2. N2-Formyl-N1-(5-phospho-D-ribosyl)glycinamide formyltransferase, EC 2.1.2.2
   N-Formyl-GAR + 2 H+ + Tetrahydrofolate <=> 5-10-Methenyltetrahydrofolate + GAR + H2O  (cytosol)
   Genes: stra:ATM98_07180

3. Methenyltetrahydrofolate Cyclohydrolase, EC 3.5.4.9
   H+ + 10-Formyltetrahydrofolate <=> H2O + 5-10-Methenyltetrahydrofolate  (cytosol)
   Genes: stra:ATM98_00460

4. Methylenetetrahydrofolate Dehydrogenase (Nadp+), EC 1.5.1.5
   NADPH + 5-10-Methenyltetrahydrofolate <=> NADP + 5-10-Methylenetetrahydrofolate  (cytosol)
   Genes: stra:ATM98_00460

5. 5-Methyltetrahydrofolate:Nad+ Oxidoreductase, EC 1.5.1.20
   NADH + H+ + 5-10-Methylenetetrahydrofolate <=> NAD + 5-Methyltetrahydrofolate  (cytosol)
   Genes: stra:ATM98_05200

6. 5,10-methylenetetrahydrofolate reductase (FADH)-(NADP), EC 1.5.1.20
   NADPH + H+ + 5-10-Methylenetetrahydrofolate <=> NADP + 5-Methyltetrahydrofolate  (cytosol)
   Genes: stra:ATM98_05200

7. Formate--Tetrahydrofolate Ligase, EC 6.3.4.3
   Formate + ATP + Tetrahydrofolate <=> ADP + Phosphate + 10-Formyltetrahydrofolate  (cytosol)
   Genes: stra:ATM98_02335 or asac:ATHSA_0965

8. 10-Formyltetrahydrofolate:L-methionyl-tRNA N-formyltransferase, EC 2.1.2.9
   L-Methionyl-tRNA + 10-Formyltetrahydrofolate <=> N-Formylmethionyl-tRNA + H+ + Tetrahydrofolate  (cytosol)
   Genes: stra:ATM98_00040 or tmr:Tmar_0918 or eat:EAT1b_2867

9. 5,6,7,8-Tetrahydrofolate:Nadp+ Oxidoreductase, EC 1.5.1.3
   Folate + 2 NADPH + 2 H+ <=> 2 NADP + Tetrahydrofolate  (cytosol)
   Genes: stra:ATM98_02710 or thr:TRQ7_05505

10. 5,6,7,8-tetrahydrofolate:NADP+ oxidoreductase, EC 1.5.1.3
   NADP + Tetrahydrofolate <=> NADPH + H+ + Dihydrofolate  (cytosol)
   Genes: stra:ATM98_02710 or thr:TRQ7_05505

11. Dihydrofolate:NAD+ oxidoreductase, EC 1.5.1.3
   NAD + Dihydrofolate <=> NADH + H+ + Folate  (cytosol)
   Genes: stra:ATM98_02710 or thr:TRQ7_05505

12. 5,6,7,8-Tetrahydrofolate:NAD+ oxidoreductase, EC 1.5.1.3
   2 NAD + Tetrahydrofolate <=> 2 NADH + 2 H+ + Folate  (cytosol)
   Genes: stra:ATM98_02710 or thr:TRQ7_05505

13. Dihydrofolate:NADP+ oxidoreductase, EC 1.5.1.3
   NADP + Dihydrofolate <=> NADPH + H+ + Folate  (cytosol)
   Genes: stra:ATM98_02710 or thr:TRQ7_05505

14. 5,6,7,8-Tetrahydrofolate:NAD+ oxidoreductase, EC 1.5.1.3
   NADH + H+ + Dihydrofolate <=> NAD + Tetrahydrofolate  (cytosol)
   Genes: stra:ATM98_02710 or thr:TRQ7_05505

Genes: stra:ATM98_07180, stra:ATM98_02335, asac:ATHSA_0965, lcn:C270_04450, stra:ATM98_06260, rum:CK1_06990, stra:ATM98_02710, thr:TRQ7_05505, stra:ATM98_00040, tmr:Tmar_0918, eat:EAT1b_2867, stra:ATM98_00460, stra:ATM98_05200

Subsystem: One carbon pool by folate